CS_bin_14_pep (JianfengLiu1/Biohydrogen_GEMs_iMeta): Purine and Pyrimidine Biosynthesis
Organism: an organism or community that the file does not name
21 reactions and 18 genes.
The model file names no subsystems; reactions are grouped by the subsystem or pathway that their identifiers have in BiGG, VMH, KEGG or MetaCyc, so a group may be only a fragment of its pathway.

1. Phosphoribosylaminoimidazole carboxylase (mutase rxn), EC 5.4.99.18
   5-amino-1-(5-phospho-D-ribosyl)imidazole-4-carboxylate <-> 5-phosphoribosyl-5-carboxyaminoimidazole  (cytosol)
   Genes: CS_bin_14_GM001535
   Rhea 13193, 13194; KEGG R07405; MetaNetX MNXR95645

2. Aspartate carbamoyltransferase, EC 2.1.3.2
   L-Aspartate + Carbamoyl phosphate -> N-Carbamoyl-L-aspartate + H+ + Phosphate  (cytosol)
   Genes: CS_bin_14_GM001608 or CS_bin_14_GM001611
   Rhea 20013, 20014; KEGG R01397; MetaNetX MNXR96080

3. Dihydroorotase, EC 3.5.2.3
   (S)-Dihydroorotate + H2O <-> N-Carbamoyl-L-aspartate + H+  (cytosol)
   Genes: CS_bin_14_GM001610
   Rhea 24296, 24297; KEGG R01993; MetaNetX MNXR97428

4. MNXR70450
   H2O + NAD+ + Uracil <-> Barbiturate + H+ + NADH  (cytosol)

5. Dihydroorotic acid (menaquinone-8)
   (S)-Dihydroorotate + Menaquinone 8 -> Menaquinol 8 + Orotate  (cytosol)
   Genes: CS_bin_14_GM001606 and CS_bin_14_GM001607
   Rhea 29199, 29200; MetaNetX MNXR97421

6. Orotate phosphoribosyltransferase, EC 2.4.2.10
   Orotidine 5'-phosphate + Diphosphate <-> Orotate + 5-Phospho-alpha-D-ribose 1-diphosphate  (cytosol)
   Genes: CS_bin_14_GM001601
   Rhea 10380, 10381; KEGG R01870; MetaNetX MNXR102231

7. Glutamine phosphoribosyldiphosphate amidotransferase, EC 2.4.2.14
   L-Glutamine + H2O + 5-Phospho-alpha-D-ribose 1-diphosphate -> L-Glutamate + Diphosphate + 5-Phospho-beta-D-ribosylamine  (cytosol)
   Rhea 14905, 14906; KEGG R01072; MetaNetX MNXR100287

8. Phosphoribosylglycinamide formyltransferase, EC 2.1.2.2
   10-Formyltetrahydrofolate + N1-(5-Phospho-D-ribosyl)glycinamide <-> N2-Formyl-N1-(5-phospho-D-ribosyl)glycinamide + H+ + 5,6,7,8-Tetrahydrofolate  (cytosol)
   Genes: CS_bin_14_GM000392
   Rhea 15053, 15054; KEGG R04325; MetaNetX MNXR99623

9. Phosphoribosylformylglycinamidine synthase, EC 6.3.5.3
   ATP + N2-Formyl-N1-(5-phospho-D-ribosyl)glycinamide + L-Glutamine + H2O -> ADP + 2-(Formamido)-N1-(5-phospho-D-ribosyl)acetamidine + L-Glutamate + 2 H+ + Phosphate  (cytosol)
   Genes: CS_bin_14_GM001383 and CS_bin_14_GM001384
   Rhea 17129, 17130; MetaNetX MNXR138721

10. Phosphoribosylaminoimidazole synthase, EC 6.3.3.1
   ATP + 2-(Formamido)-N1-(5-phospho-D-ribosyl)acetamidine -> ADP + 5-amino-1-(5-phospho-D-ribosyl)imidazole + H+ + Phosphate  (cytosol)
   Genes: CS_bin_14_GM000393
   Rhea 23032, 23033; MetaNetX MNXR138720

11. Phosphoribosylaminoimidazole carboxylase, EC 6.3.4.18
   5-amino-1-(5-phospho-D-ribosyl)imidazole + ATP + Bicarbonate -> 5-phosphoribosyl-5-carboxyaminoimidazole + ADP + H+ + Phosphate  (cytosol)
   Genes: CS_bin_14_GM001535
   Rhea 19317, 19318; MetaNetX MNXR95644

12. Phosphoribosylaminoimidazolecarboxamide formyltransferase, EC 2.1.2.3
   10-Formyltetrahydrofolate + 5-Amino-1-(5-Phospho-D-ribosyl)imidazole-4-carboxamide <-> 5-Formamido-1-(5-phospho-D-ribosyl)imidazole-4-carboxamide + 5,6,7,8-Tetrahydrofolate  (cytosol)
   Genes: CS_bin_14_GM000391
   Rhea 22192, 22193; KEGG R04560; MetaNetX MNXR95639

13. IMP cyclohydrolase, EC 2.1.2.3, 3.5.4.10
   H2O + IMP <-> 5-Formamido-1-(5-phospho-D-ribosyl)imidazole-4-carboxamide  (cytosol)
   Genes: CS_bin_14_GM000391
   Rhea 18445, 18446; KEGG R01127; MetaNetX MNXR100783

14. GMP synthase, EC 6.3.5.2
   ATP + Ammonium + Xanthosine 5'-phosphate -> AMP + GMP + 2 H+ + Diphosphate  (cytosol)
   Rhea 18301, 18302; KEGG R01230; MetaNetX MNXR100383

15. Guanylate kinase  GMPdATP, EC 2.7.4.8
   DATP + GMP <-> DADP + GDP  (cytosol)
   Genes: CS_bin_14_GM001517
   MetaNetX MNXR100145

16. Orotidine-5'-phosphate decarboxylase, EC 4.1.1.23
   H+ + Orotidine 5'-phosphate -> CO2 + UMP  (cytosol)
   Genes: CS_bin_14_GM001603
   Rhea 11596, 11597; KEGG R00965; MetaNetX MNXR102190

17. Phosphoribosylaminoimidazolesuccinocarboxamide synthase, EC 6.3.2.6
   5-amino-1-(5-phospho-D-ribosyl)imidazole-4-carboxylate + L-Aspartate + ATP -> (S)-2-[5-Amino-1-(5-phospho-D-ribosyl)imidazole-4-carboxamido]succinate + ADP + H+ + Phosphate  (cytosol)
   Genes: CS_bin_14_GM000423
   Rhea 22628, 22629; KEGG R04591; MetaNetX MNXR108987

18. Adenylosuccinate lyase, EC 4.3.2.2
   (S)-2-[5-Amino-1-(5-phospho-D-ribosyl)imidazole-4-carboxamido]succinate <-> 5-Amino-1-(5-Phospho-D-ribosyl)imidazole-4-carboxamide + Fumarate  (cytosol)
   Rhea 23920, 23921; KEGG R04559; MetaNetX MNXR108966

19. Adenylsuccinate lyase, EC 4.3.2.2
   N6-(1,2-Dicarboxyethyl)-AMP <-> AMP + Fumarate  (cytosol)
   Rhea http://identifiers.org/rhea/16853,http://identifiers.org/rhea/16854,http://identifiers.org/rhea/16855,http://identifiers.org/rhea/16856

20. YUMP synthetase
   Alpha-D-Ribose 5-phosphate + Uracil <-> H2O + Pseudouridine 5 phosphate  (cytosol)
   Genes: CS_bin_14_GM001358 or (CS_bin_14_GM001619 and CS_bin_14_GM001649)
   MetaNetX MNXR103310

21. Adenylosuccinate synthase, EC 6.3.4.4
   IMP + L-Aspartate + GTP -> N6-(1,2-Dicarboxyethyl)-AMP + GDP + 2 H+ + Phosphate  (cytosol)
   Rhea http://identifiers.org/rhea/15753,http://identifiers.org/rhea/15754,http://identifiers.org/rhea/15755,http://identifiers.org/rhea/15756

Genes: CS_bin_14_GM000391, CS_bin_14_GM001535, CS_bin_14_GM001608, CS_bin_14_GM001611, CS_bin_14_GM001606, CS_bin_14_GM001607, CS_bin_14_GM001610, CS_bin_14_GM000392, CS_bin_14_GM001517, CS_bin_14_GM001603, CS_bin_14_GM001601, CS_bin_14_GM000393, CS_bin_14_GM000423, CS_bin_14_GM001383, CS_bin_14_GM001384, CS_bin_14_GM001358, CS_bin_14_GM001619, CS_bin_14_GM001649